Cardiolipin Biosynthesis CL(i-14:0/a-15:0/i-20:0/i-24:0) (SMP0061424, PW062375)

Organism: Homo sapiens
Category: Metabolite Pathway / Disease

Reactions:
1. NADH + Dihydroxyacetone phosphate + Hydrogen Ion => NAD + Glycerol 3-phosphate; catalyst: Glycerol-3-phosphate dehydrogenase [NAD(+)], cytoplasmic (GPD1)
2. Isotetradecanoyl-CoA + Glycerol 3-phosphate => Coenzyme A + LPA(i-14:0/0:0); catalyst: Glycerol-3-phosphate acyltransferase 1, mitochondrial (GPAM)
3. LPA(i-14:0/0:0) + Anteisopentadecanoyl-CoA => Coenzyme A + PA(i-14:0/a-15:0); catalyst: 1-acyl-sn-glycerol-3-phosphate acyltransferase epsilon (AGPAT5)
4. Cytidine triphosphate + PA(i-14:0/a-15:0) => CDP-DG(i-14:0/a-15:0) + Pyrophosphate; catalyst: Phosphatidate cytidylyltransferase 2 (CDS2); EC 2.7.7.41
5. CDP-DG(i-14:0/a-15:0) + Glycerol 3-phosphate => Cytidine monophosphate + PGP(i-14:0/a-15:0); catalyst: CDP-diacylglycerol--glycerol-3-phosphate 3-phosphatidyltransferase, mitochondrial (PGS1); EC 2.7.8.5
6. Water + PGP(i-14:0/a-15:0) => PG(i-14:0/a-15:0) + Phosphate; catalyst: Phosphatidylglycerophosphatase and protein-tyrosine phosphatase 1 (PTPMT1)
7. CDP-DG(i-20:0/i-24:0) + PG(i-14:0/a-15:0) => Cytidine monophosphate + CL(i-14:0/a-15:0/i-20:0/i-24:0); catalyst: Cardiolipin synthase (CRLS1)

Linked pathways:
Glycolysis via Dihydroxyacetone phosphate

Proteins:
Phosphatidate cytidylyltransferase 2 (CDS2, O95674); Cardiolipin synthase (CRLS1, Q9UJA2); CDP-diacylglycerol--glycerol-3-phosphate 3-phosphatidyltransferase, mitochondrial (PGS1, Q32NB8); Glycerol-3-phosphate acyltransferase 1, mitochondrial (GPAM, Q9HCL2); Glycerol-3-phosphate dehydrogenase [NAD(+)], cytoplasmic (GPD1, P21695); Phosphatidylglycerophosphatase and protein-tyrosine phosphatase 1 (PTPMT1, Q8WUK0); 1-acyl-sn-glycerol-3-phosphate acyltransferase epsilon (AGPAT5, Q9NUQ2)

Metabolites:
Anteisopentadecanoyl-CoA; CDP-DG(i-14:0/a-15:0); CDP-DG(i-20:0/i-24:0); CL(i-14:0/a-15:0/i-20:0/i-24:0); Coenzyme A; Cytidine monophosphate; Cytidine triphosphate; Dihydroxyacetone phosphate; Glycerol 3-phosphate; Hydrogen Ion; Isotetradecanoyl-CoA; LPA(i-14:0/0:0); NAD; NADH; PA(i-14:0/a-15:0); PG(i-14:0/a-15:0); PGP(i-14:0/a-15:0); Phosphate; Pyrophosphate; Water

Description:
Cardiolipin (CL) is an important component of the inner mitochondrial membrane where it constitutes about 20% of the total lipid composition. It is essential for the optimal function of numerous enzymes that are involved in mitochondrial energy metabolism. (Wikipedia) Cardiolipin biosynthesis occurs mainly in the mitochondria, but there also exists an alternative synthesis route for CDP-diacylglycerol that takes place in the endoplasmic reticulum. This second route may supplement this pathway. All membrane-localized enzymes are coloured dark green in the image. First, dihydroxyacetone phosphate (or glycerone phosphate) from glycolysis is used by the cytosolic enzyme glycerol-3-phosphate dehydrogenase [NAD(+)] to synthesize sn-glycerol 3-phosphate. Second, the mitochondrial outer membrane enzyme glycerol-3-phosphate acyltransferase esterifies an acyl-group to the sn-1 position of sn-glycerol 3-phosphate to form 1-acyl-sn-glycerol 3-phosphate (lysophosphatidic acid or LPA). Third, the enzyme 1-acyl-sn-glycerol-3-phosphate acyltransferase converts LPA into phosphatidic acid (PA or 1,2-diacyl-sn-glycerol 3-phosphate) by esterifying an acyl-group to the sn-2 position of the glycerol backbone. PA is then transferred to the inner mitochondrial membrane to continue cardiolipin synthesis. Fourth, magnesium-dependent phosphatidate cytidylyltransferase catalyzes the conversion of PA into CDP-diacylglycerol. Fifth, CDP-diacylglycerol--glycerol-3-phosphate 3-phosphatidyltransferase synthesizes phosphatidylglycerophosphate (PGP). Sixth, phosphatidylglycerophosphatase and protein-tyrosine phosphatase dephosphorylates PGP to form phosphatidylglycerol (PG). Last, cardiolipin synthase catalyzes the synthesis of cardiolipin by transferring a phosphatidyl group from a second CDP-diacylglycerol to PG. It requires a divalent metal cation cofactor. Newly synthesized cardiolipins undergo remodeling, a process carried out by the enzyme tafazzin. A mutated tafazzin gene disrupts this post-synthetic remodeling and causes Barth syndrome (BTHS), an X-linked human disease (PMID: 16973164). BTHS patients seem to lack acyl specificity and consequently, many potential cardiolipin species can exist (PMID: 16226238).

References:
PMID 16678169, PMID 21173190, PMID 22409430, PMID 18238778, PMID 16460752, PMID 24549054, PMID 7772607, PMID 14702039, PMID 17974005